One subsystem of AGORA2 Streptococcus mutans NFSM2, a genome-scale metabolic model of Streptococcus mutans NFSM2, version 2.01: 4 reactions and 4 genes.

1. 6, 7-Dihydropteridine Reductase, EC 1.5.1.34
   6,7-dihydrobiopterin + proton + Nicotinamide adenine dinucleotide - reduced -> Nicotinamide adenine dinucleotide + 5,6,7,8-tetrahydrobiopterin  (cytosol)
   Genes: SMU52_RS04220 or SMU52_RS06560

2. GTP Cyclohydrolase I, EC 3.5.4.16
   GTP + Water -> 7,8-dihydroneopterin 3-triphosphate(4-) + Formate + proton  (cytosol)
   Genes: 857141.3.556_1.peg

3. 6-Pyruvoyltetrahydropterin Synthase, EC 4.2.3.12
   7,8-dihydroneopterin 3-triphosphate(4-) -> 6-pyruvoyl-5,6,7,8-tetrahydropterin + triphosphate(5-)  (cytosol)
   Genes: queD

4. NADPH:6, 7-Dihydropteridine Oxidoreductase Ec:1.5.1.34
   6,7-dihydrobiopterin + proton + Nicotinamide adenine dinucleotide phosphate - reduced -> Nicotinamide adenine dinucleotide phosphate + 5,6,7,8-tetrahydrobiopterin  (cytosol)
   Genes: SMU52_RS04220 or SMU52_RS06560

Genes: SMU52_RS04220, SMU52_RS06560, 857141.3.556_1.peg, queD

Subsystem: Tetrahydrobiopterin metabolism